B_wexlerae (DriesClose/Validation-PaRMMoSaHN): L-phenylalanine degradation VI (Stickland reaction)
Organism: an organism or community that the file does not name
10 reactions and 3 genes.

1. L-Tryptophan:2-oxoglutarate aminotransferase (rxn00483_c0), EC 2.6.1.1, 2.6.1.57, 2.6.1.27
   2-Oxoglutarate + L-Tryptophan <-> L-Glutamate + Indolepyruvate  (cytosol)
   Genes: KMAKEL_08250

2. L-Phenylalanine:2-oxoglutarate aminotransferase (rxn00493_c0), EC 2.6.1.1, 2.6.1.57, 2.6.1.27
   2-Oxoglutarate + L-Phenylalanine <-> L-Glutamate + Phenylpyruvate  (cytosol)
   Genes: KMAKEL_08250

3. 5-Hydroxy-L-tryptophan:2-oxoglutarate aminotransferase (rxn01947_c0), EC 2.6.1.1, 2.6.1.57, 2.6.1.27
   2-Oxoglutarate + 5-Hydroxy-L-tryptophan <-> L-Glutamate + 5-Hydroxyindolepyruvate  (cytosol)
   Genes: KMAKEL_08250

4. Phenyllactate:NAD+ oxidoreductase (rxn00997_c0), EC 1.1.1.110, 1.1.1.222
   NAD + PLCT <-> H+ + NADH + Phenylpyruvate  (cytosol)
   Genes: KMAKEL_00295 or KMAKEL_08630

5. Phenyllactate:NADP+ oxidoreductase (rxn00998_c0), EC 1.1.1.110, 1.1.1.222
   NADP + PLCT <-> H+ + NADPH + Phenylpyruvate  (cytosol)
   Genes: KMAKEL_00295 or KMAKEL_08630

6. Indolelactate:NAD+ oxidoreductase (rxn01447_c0), EC 1.1.1.110, 1.1.1.222
   NAD + Indolelactate <-> H+ + NADH + Indolepyruvate  (cytosol)
   Genes: KMAKEL_00295

7. 4-hydroxyphenyllactate:NAD+ oxidoreductase (rxn02392_c0), EC 1.1.1.110, 1.1.1.222
   NAD + HPL <-> H+ + NADH + p-hydroxyphenylpyruvate  (cytosol)
   Genes: KMAKEL_00295 or KMAKEL_08630

8. (R)-3-(4-hydroxyphenyl)lactate:NAD+ 2-oxidoreductase (rxn02393_c0), EC 1.1.1.110, 1.1.1.222
   NAD + (R)-3-(4-Hydroxyphenyl)lactate <-> H+ + NADH + p-hydroxyphenylpyruvate  (cytosol)
   Genes: KMAKEL_00295

9. 4-Hydroxyphenyllactate:NADP+ oxidoreductase (rxn02394_c0), EC 1.1.1.110, 1.1.1.222
   NADP + HPL <-> H+ + NADPH + p-hydroxyphenylpyruvate  (cytosol)
   Genes: KMAKEL_00295 or KMAKEL_08630

10. (R)-3-(4-hydroxyphenyl)lactate:NADP+ 2-oxidoreductase (rxn02395_c0), EC 1.1.1.110, 1.1.1.222
   NADP + (R)-3-(4-Hydroxyphenyl)lactate <-> H+ + NADPH + p-hydroxyphenylpyruvate  (cytosol)
   Genes: KMAKEL_00295